One subsystem of SRR9222477.asm1 (Gibbons-Lab/2021_microbiome_course_data), a genome-scale metabolic model of an organism or community that the file does not name: 19 reactions and 16 genes.
The model file names no subsystems; reactions are grouped by the subsystem or pathway that their identifiers have in BiGG, VMH, KEGG or MetaCyc, so a group may be only a fragment of its pathway.

reaction | equation | compartment | EC | gene rule | PMID
Allantoate amidinohydrolase  reversible | Allantoate + H2O <-> (-)-Ureidoglycolate + Urea | cytosol | 3.5.3.4 | - | -
N Formyl L glutamate amidohydrolase | N-Formyl-L-glutamate + H2O -> Formate + L-Glutamate + H+ | cytosol | - | - | -
Histidinol-phosphate transaminase | L-Glutamate + 3-(Imidazol-4-yl)-2-oxopropyl phosphate -> 2-Oxoglutarate + L-Histidinol phosphate | cytosol | 2.6.1.9 | k141_128_46 or k141_42_14 or k141_61_55 or (k141_42_14 and k141_61_55) | -
Histidinol-phosphatase | H2O + L-Histidinol phosphate -> L-Histidinol + Phosphate | cytosol | 3.1.3.15 | k141_42_15 or k141_53_7 | -
Histidinol dehydrogenase, cytosol | H2O + L-Histidinol + 2 NAD+ -> 3 H+ + L-Histidine + 2 NADH | cytosol | 1.1.1.23 | k141_42_13 | -
Histidase r | L-Histidine -> Ammonium + Urocanate | cytosol | 4.3.1.3 | k141_10_28 | -
Urocanase | H2O + Urocanate -> 4-Imidazolone-5-propanoate | cytosol | 4.2.1.49 | k141_10_24 | -
Imidazolonepropionase | 4-Imidazolone-5-propanoate + H2O -> N-Formimidoyl-L-glutamate | cytosol | 3.5.2.7 | k141_10_26 | -
Formimidoyltransferase cyclodeaminase | N-Formimidoyl-L-glutamate + 5,6,7,8-Tetrahydrofolate -> 5-Formiminotetrahydrofolate + L-Glutamate | cytosol | 2.1.2.5, 4.3.1.4 | k141_10_25 | -
Histidinol dehydrogenase | H2O + L-Histidinol + 2 NAD+ -> 3 H+ + L-Histidine + 2 NADH | cytosol | 1.1.1.23 | k141_42_13 | -
Histidinol dehydrogenase step (Histidinal forming) | L-Histidinol + NAD+ <-> H+ + L-histidinal + NADH | cytosol | - | k141_42_13 | -
Histidinol dehydrogenase (histidine forming) | H2O + L-histidinal + NAD+ -> 2 H+ + L-Histidine + NADH | cytosol | - | k141_42_13 | -
Phosphoribosylpyrophosphate synthetase | ATP + Alpha-D-Ribose 5-phosphate <-> AMP + H+ + 5-Phospho-alpha-D-ribose 1-diphosphate | cytosol | 2.7.6.1 | k141_185_26 | -
ATP phosphoribosyltransferase | ATP + 5-Phospho-alpha-D-ribose 1-diphosphate -> Diphosphate + 1-(5-Phosphoribosyl)-ATP | cytosol | 2.4.2.17 | k141_42_12 | -
Phosphoribosyl-ATP pyrophosphatase | H2O + 1-(5-Phosphoribosyl)-ATP -> H+ + Diphosphate + 1-(5-Phosphoribosyl)-AMP | cytosol | 3.6.1.31 | k141_174_6 or k141_42_13 or k141_61_58 | -
Phosphoribosyl-AMP cyclohydrolase | H2O + 1-(5-Phosphoribosyl)-AMP -> 1-(5-Phosphoribosyl)-5-[(5-phosphoribosylamino)methylideneamino]imidazole-4-carboxamide | cytosol | 3.5.4.19 | k141_42_13 or k141_61_58 | -
1-(5-phosphoribosyl)-5-[(5-phosphoribosylamino)methylideneamino)imidazole-4-carboxamide isomerase | 1-(5-Phosphoribosyl)-5-[(5-phosphoribosylamino)methylideneamino]imidazole-4-carboxamide <-> 5-[(5-phospho-1-deoxyribulos-1-ylamino)methylideneamino]-1-(5-phosphoribosyl)imidazole-4-carboxamide | cytosol | 5.3.1.16 | k141_61_56 | -
Imidazole-glycerol-3-phosphate synthase | L-Glutamine + 5-[(5-phospho-1-deoxyribulos-1-ylamino)methylideneamino]-1-(5-phosphoribosyl)imidazole-4-carboxamide -> 5-Amino-1-(5-Phospho-D-ribosyl)imidazole-4-carboxamide + D-erythro-1-(Imidazol-4-yl)glycerol 3-phosphate + L-Glutamate + H+ | cytosol | 2.4.2.-, 4.1.3.- | k141_61_55 or k141_61_57 or (k141_61_55 and k141_61_57) | -
Imidazoleglycerol-phosphate dehydratase | D-erythro-1-(Imidazol-4-yl)glycerol 3-phosphate -> H2O + 3-(Imidazol-4-yl)-2-oxopropyl phosphate | cytosol | 4.2.1.19 | k141_42_15 | -

Subsystem: Histidine metabolism